AGORA2 Haemophilus sputorum CCUG 13788: Glycine, serine, alanine, and threonine metabolism
Organism: Haemophilus sputorum CCUG 13788
15 reactions and 15 genes.
Reactions are grouped by the subsystem they have in other AGORA2 strains.

- L-aspartate + ATP => 4-Phospho-L-aspartate + ADP in the cytoplasm. aspartate kinase, irreversible, encoded by 1035839.4.1480.peg or 1035839.4.1809.peg.
- L-Aspartate 4-semialdehyde + NADP+ + phosphate <=> 4-Phospho-L-aspartate + H+ + NADPH in the cytoplasm. aspartate-semialdehyde dehydrogenase (EC 1.2.1.11), encoded by 1035839.4.1912_2.peg or 1035839.4.240_2.peg.
- Choline + NAD+ => betaine aldehyde + H+ + NADH in the cytoplasm. choline dehydrogenase (EC 1.1.1.-, 1.1.1.1), encoded by g.23371.CDS.1151.
- S-Aminomethyldihydrolipoylprotein + 5,6,7,8-Tetrahydrofolate => Dihydrolipolprotein + 5,10-Methylenetetrahydrofolate + Ammonium in the cytoplasm. glycine cleavage complex (EC 2.1.2.10), encoded by g.23371.CDS.1576.
- L-serine + 5,6,7,8-Tetrahydrofolate <=> Glycine + H2O + 5,10-Methylenetetrahydrofolate in the cytoplasm. Glycine Hydroxymethyltransferase, Reversible (EC 2.1.2.1), encoded by 1035839.4.1083.peg.
- H+ + 3-hydroxypyruvate + NADH <=> D-glycerate + NAD+ in the cytoplasm. glycerate dehydrogenase (EC 1.1.1.29), encoded by g.23371.CDS.663 or g.23371.CDS.663.
- H+ + 3-hydroxypyruvate + NADPH <=> D-glycerate + NADP+ in the cytoplasm. Glycerate dehydrogenase (NADP) (EC 1.1.1.79, 1.1.1.81), encoded by g.23371.CDS.663 or g.23371.CDS.663.
- L-homoserine + NAD+ <=> L-Aspartate 4-semialdehyde + H+ + NADH in the cytoplasm. homoserine dehydrogenase (NADH) (EC 1.1.1.3), encoded by 1035839.4.1809_1.peg.
- L-homoserine + NADP+ <=> L-Aspartate 4-semialdehyde + H+ + NADPH in the cytoplasm. homoserine dehydrogenase (NADPH) (EC 1.1.1.3), encoded by 1035839.4.1809.peg.
- ATP + L-homoserine => ADP + H+ + O-phosphonato-L-homoserine(2-) in the cytoplasm. homoserine kinase (EC 2.7.1.39), encoded by 1035839.4.1808_6.peg.
- H2O + O-phosphonato-L-homoserine(2-) => phosphate + L-threonine in the cytoplasm. Threonine Synthase (EC 4.2.3.1), encoded by 1035839.4.210.peg.
- L-threonine => 2-Oxobutanoate + Ammonium in the cytoplasm. L-Threonine Deaminase (EC 4.3.1.19), encoded by 1035839.4.678_3.peg.
- 3-Phospho-D-glycerate + NAD+ <=> 3-phosphonatooxypyruvate(3-) + H+ + NADH in the cytoplasm. 3-Phospho-D-glycerateNAD+ 2-oxidoreductase (EC 1.1.1.95), encoded by 1035839.4.1725.peg.
- 3-phosphonatooxypyruvate(3-) + L-glutamate => 2-Oxoglutarate + O-Phospho-L-serine in the cytoplasm. Phosphoserine Transaminase (EC 2.6.1.52), encoded by 1035839.4.391_2.peg.
- H2O + O-Phospho-L-serine => phosphate + L-serine in the cytoplasm. Phosphoserine Phosphatase (L-Serine) (EC 3.1.3.3), encoded by 1035839.4.1877_4.peg.

Genes: 1035839.4.1912_2.peg, 1035839.4.240_2.peg, 1035839.4.1480.peg, 1035839.4.1809.peg, g.23371.CDS.1151, g.23371.CDS.1576, 1035839.4.1083.peg, g.23371.CDS.663, 1035839.4.1809_1.peg, 1035839.4.1808_6.peg, 1035839.4.1725.peg, 1035839.4.391_2.peg, 1035839.4.1877_4.peg, 1035839.4.678_3.peg, 1035839.4.210.peg